Burkholderia xenovorans LB400 SEED model (ModelSEED/ProjectNotebooks): Methylglyoxal Metabolism
Organism: Paraburkholderia xenovorans LB400
4 reactions and 5 genes.

1. (R)-S-Lactoylglutathione methylglyoxal-lyase (isomerizing), EC 4.4.1.5
   (R)-S-Lactoylglutathione <=> GSH + 2-Oxopropanal  (cytosol)
   Genes: (peg.5747) or (peg.7397)

2. (S)-lactaldehyde:NAD+ oxidoreductase, EC 1.2.1.22
   H2O + NAD + L-Lactaldehyde <=> NADH + 2 H+ + L-Lactate  (cytosol)
   Genes: peg.7627

3. S-(2-Hydroxyacyl)glutathione hydrolase, EC 3.1.2.6
   H2O + (R)-S-Lactoylglutathione => GSH + H+ + D-Lactate  (cytosol)
   Genes: peg.5896

4. Glycerone-phosphate phospho-lyase, EC 4.2.3.3
   Glycerone-phosphate => Phosphate + H+ + 2-Oxopropanal  (cytosol)
   Genes: peg.83